A KEGG organism pathway
Organism: Staphylococcus aureus USA300-ISMMS1 (MRSA) (Prokaryotes > Bacteria > Bacilli > Staphylococcus)
Projected from a reference pathway through KEGG orthologs, so not all of it need apply to this organism.

Genes:
AZ30_04035: enolase [K01689; EC 4.2.1.11]
AZ30_06135: polyribonucleotide nucleotidyltransferase [K00962; EC 2.7.7.8]
AZ30_04055: ribonuclease R [K12573; EC 3.1.13.1]
AZ30_11005: DEAD/DEAH box helicase [K05592; EC 5.6.2.7]
AZ30_03750: ATP-dependent DNA helicase RecQ [K03654; EC 5.6.2.4]
AZ30_07235: ATP-dependent DNA helicase RecQ [K03654; EC 5.6.2.4]
AZ30_11200: transcription termination factor Rho [K03628]
AZ30_06195: ribonuclease [K18682; EC 3.1.-.-]
AZ30_05200: beta-lactamase [K12574; EC 3.1.-.-]
AZ30_06140: ribonuclease J [K12574; EC 3.1.-.-]
AZ30_08605: 6-phosphofructokinase [K00850; EC 2.7.1.11]
dnaK (AZ30_08055): molecular chaperone DnaK [K04043]
groEL (AZ30_10710): molecular chaperone GroEL [K04077; EC 5.6.1.7]
AZ30_06280: RNA-binding protein [K03666]

Name of this pathway: RNA degradation - Staphylococcus aureus USA300-ISMMS1 (MRSA)
KEGG pathway saui03018
Class: Genetic Information Processing > Folding, sorting and degradation

The correct processing, quality control and turnover of cellular RNA molecules are critical to many aspects in the expression of genetic information. In eukaryotes, two major pathways of mRNA decay exist and both pathways are initiated by poly(A) shortening of the mRNA. In the 5' to 3' pathway, this is followed by decapping which then permits the 5' to 3' exonucleolytic degradation of transcripts. In the 3' to 5' pathway, the exosome, a large multisubunit complex, plays a key role. The exosome exists in archaeal cells, too. In bacteria, endoribonuclease E, a key enzyme involved in RNA decay and processing, organizes a protein complex called degradosome. RNase E or R interacts with the phosphate-dependent exoribonuclease polynucleotide phosphorylase, DEAD-box helicases, and additional factors in the RNA-degrading complex.
